Propanoate metabolism in an organism or community that the file does not name
Subsystem of bin20.fa_assembly.RAST.mdl (vicru93/Community-scale-metabolic-modelling-in-AD), a genome-scale metabolic model of an organism or community that the file does not name. It holds 6 reactions and 24 genes.
The model file names no subsystems; reactions are grouped by the subsystem or pathway that their identifiers have in BiGG, VMH, KEGG or MetaCyc, so a group may be only a fragment of its pathway.

1. glycerone-phosphate phosphate-lyase (methylglyoxal-forming), EC 4.2.3.3
   Glycerone-phosphate → Phosphate + 2-Oxopropanal  (cytosol)
   Genes: bin20.fa_assembly.RAST.CDS.4303_mRNA and bin20.fa_assembly.RAST.CDS.4303

2. Propionyladenylate:CoA propionyltransferase, EC 6.2.1.1, 6.2.1.17
   CoA + Propionyladenylate → AMP + H+ + Propionyl-CoA  (cytosol)
   Genes: bin20.fa_assembly.RAST.CDS.2875 and bin20.fa_assembly.RAST.CDS.2874 and bin20.fa_assembly.RAST.CDS.2875_mRNA and bin20.fa_assembly.RAST.CDS.2874_mRNA

3. propanoyl-CoA:phosphate propanoyltransferase, EC 2.3.1.222, 2.3.1.-, 2.3.1.8
   Phosphate + Propionyl-CoA ⇌ CoA + Propionyl phosphate  (cytosol)
   Genes: bin20.fa_assembly.RAST.CDS.3498 and bin20.fa_assembly.RAST.CDS.262_mRNA and bin20.fa_assembly.RAST.CDS.893_mRNA and bin20.fa_assembly.RAST.CDS.893 and bin20.fa_assembly.RAST.CDS.262 and bin20.fa_assembly.RAST.CDS.3498_mRNA

4. Propanoate:CoA ligase (ADP-forming), EC 6.2.1.13
   ATP + CoA + Propionate → ADP + Phosphate + Propionyl-CoA  (cytosol)
   Genes: bin20.fa_assembly.RAST.CDS.664 and bin20.fa_assembly.RAST.CDS.664_mRNA

5. Propane-1,3-diol:NAD+ 1-oxidoreductase, EC 1.1.1.202, 1.1.1.1
   NADH + H+ + Propanal ⇌ NAD + Optal  (cytosol)
   Genes: bin20.fa_assembly.RAST.CDS.3771 and bin20.fa_assembly.RAST.CDS.3771_mRNA

6. 2-oxobutanoate:ferredoxin 2-oxidoreductase (CoA-propanoylating), EC 1.2.7.2, 1.2.7.1
   CoA + 2-Oxobutyrate + 2 Oxidizedferredoxin → CO2 + H+ + Propionyl-CoA + 2 Reducedferredoxin  (cytosol)
   Genes: bin20.fa_assembly.RAST.CDS.106 and bin20.fa_assembly.RAST.CDS.105_mRNA and bin20.fa_assembly.RAST.CDS.107 and bin20.fa_assembly.RAST.CDS.104_mRNA and bin20.fa_assembly.RAST.CDS.106_mRNA and bin20.fa_assembly.RAST.CDS.107_mRNA and bin20.fa_assembly.RAST.CDS.105 and bin20.fa_assembly.RAST.CDS.104